A KEGG organism pathway
Organism: Thalassotalea sp. LPB0316 (Prokaryotes > Bacteria > other Gammaproteobacteria > Thalassotalea)
Genes are placed on KEGG's reference pathway by orthology. The organism may not use every step.

[Reaction sequence 1 (genes listed for only part of it)]
1) Pyruvate => (R)-2-Methylmalate. Reaction R07399. No gene is listed for this step.
2) (R)-2-Methylmalate <=> 2-Methylmaleate. (R)-2-Methylmalate <=> 2-Methylmaleate + H2O (R03896, EC 4.2.1.35). Catalysed by 3-isopropylmalate/(R)-2-methylmalate dehydratase large subunit: leuC (LP316_06375); 3-isopropylmalate/(R)-2-methylmalate dehydratase small subunit: leuD (LP316_06370).
3) 2-Methylmaleate <=> D-erythro-3-Methylmalate. 2-Methylmaleate + H2O <=> D-erythro-3-Methylmalate (R03898, EC 4.2.1.35). Catalysed by 3-isopropylmalate/(R)-2-methylmalate dehydratase large subunit: leuC; 3-isopropylmalate/(R)-2-methylmalate dehydratase small subunit: leuD.
4) D-erythro-3-Methylmalate <=> 2-Oxobutanoate. 2-Oxobutanoate + CO2 + NADH + H+ <=> D-erythro-3-Methylmalate + NAD+ (R00994, EC 1.1.1.85). Catalysed by 3-isopropylmalate dehydrogenase: leuB (LP316_06380).

[Further reactions]
  Pyruvate => (S)-2-Acetolactate. (S)-2-Acetolactate + CO2 <=> 2 Pyruvate (R00226, EC 2.2.1.6). Catalysed by acetolactate synthase I/II/III large subunit: LP316_02915, LP316_09915; acetolactate synthase I/III small subunit: ilvN (LP316_09910); acetolactate synthase II small subunit: ilvM (LP316_02910).
  Itaconate <=> Itaconyl-CoA. ATP + Itaconate + CoA <=> ADP + Orthophosphate + Itaconyl-CoA (R02404, EC 6.2.1.5). Catalysed by succinyl-CoA synthetase alpha subunit: sucD (LP316_08050); succinyl-CoA synthetase beta subunit: sucC (LP316_08045).

The pathway described above: C5-Branched dibasic acid metabolism - Thalassotalea sp. LPB0316
KEGG pathway thab00660
Class: Metabolism > Carbohydrate metabolism
